# Citrate cycle (TCA cycle) - Ehrlichia ruminantium Welgevonden (South Africa)
KEGG pathway eru00020
Organism: Ehrlichia ruminantium Welgevonden (South Africa) (Prokaryotes > Bacteria > Alphaproteobacteria > Ehrlichia)
The steps and any description are KEGG's general ones. This genome's genes are matched to them by orthology.
Class: Metabolism > Carbohydrate metabolism

Citrate cycle (TCA cycle, Krebs cycle) (module M00009, complete in this genome)
Step 1: Acetyl-CoA + Oxaloacetate <=> Citrate. Citrate + CoA <=> Acetyl-CoA + H2O + Oxaloacetate (R00351, EC 2.3.3.1). Catalysed by citrate synthase: gltA (Erum0750).
Step 2: Citrate <=> Isocitrate. Citrate <=> cis-Aconitate + H2O (R01325, EC 4.2.1.3). Catalysed by aconitate hydratase: acnA (Erum7920). Then: Isocitrate <=> cis-Aconitate + H2O (R01900, EC 4.2.1.3). Catalysed by aconitate hydratase: acnA. Alternatively: Citrate <=> Isocitrate (R01324, EC 4.2.1.3). Catalysed by aconitate hydratase: acnA.
Step 3: Isocitrate => 2-Oxoglutarate. Isocitrate + NADP+ <=> Oxalosuccinate + NADPH + H+ (R01899, EC 1.1.1.42). Catalysed by isocitrate dehydrogenase: icd (Erum8530). Then: Oxalosuccinate <=> 2-Oxoglutarate + CO2 (R00268, EC 1.1.1.42). Catalysed by isocitrate dehydrogenase: icd. Alternatively: Isocitrate + NADP+ <=> 2-Oxoglutarate + CO2 + NADPH + H+ (R00267, EC 1.1.1.42). Catalysed by isocitrate dehydrogenase: icd.
Step 4: 2-Oxoglutarate + Enzyme N6-(lipoyl)lysine => [Dihydrolipoyllysine-residue succinyltransferase] S-succinyldihydrolipoyllysine. 2-Oxoglutarate + Thiamin diphosphate <=> 3-Carboxy-1-hydroxypropyl-ThPP + CO2 (R00621, EC 1.2.4.2). Catalysed by 2-oxoglutarate dehydrogenase E1 component: sucA (Erum2650). Then: 3-Carboxy-1-hydroxypropyl-ThPP + Enzyme N6-(lipoyl)lysine <=> [Dihydrolipoyllysine-residue succinyltransferase] S-succinyldihydrolipoyllysine + Thiamin diphosphate (R03316, EC 1.2.4.2). Catalysed by 2-oxoglutarate dehydrogenase E1 component: sucA. Alternatively: 2-Oxoglutarate + Enzyme N6-(lipoyl)lysine <=> [Dihydrolipoyllysine-residue succinyltransferase] S-succinyldihydrolipoyllysine + CO2 (R01700, EC 1.2.4.2). Catalysed by 2-oxoglutarate dehydrogenase E1 component: sucA.
Step 5: [Dihydrolipoyllysine-residue succinyltransferase] S-succinyldihydrolipoyllysine <=> Succinyl-CoA + Enzyme N6-(dihydrolipoyl)lysine. Succinyl-CoA + Enzyme N6-(dihydrolipoyl)lysine <=> CoA + [Dihydrolipoyllysine-residue succinyltransferase] S-succinyldihydrolipoyllysine (R02570, EC 2.3.1.61). Catalysed by 2-oxoglutarate dehydrogenase E2 component (dihydrolipoamide succinyltransferase): sucB (Erum8200).
Step 6: Enzyme N6-(dihydrolipoyl)lysine <=> Enzyme N6-(lipoyl)lysine. Enzyme N6-(dihydrolipoyl)lysine + NAD+ <=> Enzyme N6-(lipoyl)lysine + NADH + H+ (R07618, EC 1.8.1.4). Catalysed by dihydrolipoyl dehydrogenase: Erum5130, Erum1420.
Step 7: Succinyl-CoA <=> Succinate. ATP + Succinate + CoA <=> ADP + Orthophosphate + Succinyl-CoA (R00405, EC 6.2.1.5). Catalysed by succinyl-CoA synthetase alpha subunit: sucD (Erum1510); succinyl-CoA synthetase beta subunit: sucC (Erum1520).
Step 8: Succinate <=> Fumarate. Quinone + Succinate <=> Hydroquinone + Fumarate (R02164, EC 1.3.5.1). Catalysed by succinate dehydrogenase flavoprotein subunit: sdhA (Erum6810); succinate dehydrogenase iron-sulfur subunit: sdhB (Erum6800); succinate dehydrogenase cytochrome b subunit: probable_sdhC (Erum1890); succinate dehydrogenase membrane anchor subunit: probable_sdhD (Erum1891).
Step 9: Fumarate <=> (S)-Malate. (S)-Malate <=> Fumarate + H2O (R01082, EC 4.2.1.2). Catalysed by fumarate hydratase, class II: fumC (Erum6330).
Step 10: (S)-Malate <=> Oxaloacetate. (S)-Malate + NAD+ <=> Oxaloacetate + NADH + H+ (R00342, EC 1.1.1.37). Catalysed by malate dehydrogenase: mdh (Erum4090).

Pyruvate oxidation, pyruvate => acetyl-CoA (module M00307, complete in this genome)
Step 1: Pyruvate + Thiamin diphosphate => 2-(alpha-Hydroxyethyl)thiamine diphosphate. Pyruvate + Thiamin diphosphate <=> 2-(alpha-Hydroxyethyl)thiamine diphosphate + CO2 (R00014, EC 1.2.4.1). Catalysed by pyruvate dehydrogenase E1 component subunit alpha: pdhA (Erum7520); pyruvate dehydrogenase E1 component subunit beta: probable_pdhB (Erum0980).
Step 2: 2-(alpha-Hydroxyethyl)thiamine diphosphate + Enzyme N6-(lipoyl)lysine <=> [Dihydrolipoyllysine-residue acetyltransferase] S-acetyldihydrolipoyllysine + Thiamin diphosphate (R03270, EC 1.2.4.1). Catalysed by pyruvate dehydrogenase E1 component subunit alpha: pdhA; pyruvate dehydrogenase E1 component subunit beta: probable_pdhB.
Step 3: [Dihydrolipoyllysine-residue acetyltransferase] S-acetyldihydrolipoyllysine <=> Acetyl-CoA + Enzyme N6-(dihydrolipoyl)lysine. Acetyl-CoA + Enzyme N6-(dihydrolipoyl)lysine <=> CoA + [Dihydrolipoyllysine-residue acetyltransferase] S-acetyldihydrolipoyllysine (R02569, EC 2.3.1.12). Catalysed by pyruvate dehydrogenase E2 component (dihydrolipoyllysine-residue acetyltransferase): pdhC (Erum0670).
* Alternative to steps 1-3: Pyruvate => Acetyl-CoA. Pyruvate + CoA + NAD+ <=> Acetyl-CoA + CO2 + NADH + H+ (R00209, EC 1.2.1.104). Catalysed by pyruvate dehydrogenase E1 component subunit alpha: pdhA; pyruvate dehydrogenase E1 component subunit beta: probable_pdhB; dihydrolipoyl dehydrogenase: Erum5130, Erum1420; pyruvate dehydrogenase E2 component (dihydrolipoyllysine-residue acetyltransferase): pdhC.
Step 4: Enzyme N6-(dihydrolipoyl)lysine <=> Enzyme N6-(lipoyl)lysine. Reaction R07618 (Erum5130, Erum1420), as in step 6 of module M00009.

Modules complete in this genome
* Citrate cycle, first carbon oxidation, oxaloacetate => 2-oxoglutarate (M00010)
* Citrate cycle, second carbon oxidation, 2-oxoglutarate => oxaloacetate (M00011)
* Citrate cycle (TCA cycle, Krebs cycle) (M00009)
* Pyruvate oxidation, pyruvate => acetyl-CoA (M00307)
